AGORA2 Bacillus atrophaeus UCMB 5137: Cell wall biosynthesis
Organism: Bacillus atrophaeus UCMB 5137
76 reactions and 52 genes.

1. R07384 (CDPEAS)
   CMP + 2 H+ + Plasmenylethanolamine <-> 1-Alkenyl-2-acylglycerol + CDP-ethanolamine(1-)  (cytosol)
   Genes: WP_003329057.1 or D068_RS05820

2. CDP-glycerol polyglycerophosphate glycerophosphotransferase (CDPGLYCGPT)
   N-Acetyl-beta-D-mannosaminyl-1,4-N-acetyl-D- glucosaminyldiphosphoundecaprenol + 45 CDPglycerol <-> 45 CMP + 45 H+ + Prenol-45n teichoic acid  (cytosol)
   Genes: D068_RS16655 and D068_RS16635

3. D-alanine-polyphosphoribitol ligase (ALAPGPL)
   45 D-alanine + 45 ATP + Prenol-45n teichoic acid -> 45 AMP + 45 H2O + 45 Diphosphate + Prenol-45n teichoic acid-alanine substituted  (cytosol)
   Genes: D068_RS18065 and D068_RS18055 and D068_RS18050 and (dltC [WP_010790335.1] or D068_RS18060)

4. Teichoic acid D-alanine substituted export (TECAAE)
   Peptidoglycan polymer (n-1 subunits) + Prenol-45n teichoic acid-alanine substituted <-> glycerol teichoic acid (n=45), linked, D-ala substituted + Undecaprenyl phosphate  (cytosol)
   Genes: (D068_RS16625 or WP_010790100.1) and D068_RS16630

5. UDP-N-acetylglucosamine:undecaprenylphosphate N-acetylglucosamine -1-phosphate transferase (ACGAMT), EC 2.7.8.33
   UDP-N-acetyl-alpha-D-glucosamine(2-) + Undecaprenyl phosphate -> UMP + Undecaprenyl diphospho N-acetyl-glucosamine  (cytosol)
   Genes: D068_RS16545

6. Minor teichoic acid synthesis (n=30) (TECA4S)
   H2O + 30 UDP-N-acetyl-D-galactosamine(2-) + 30 UDPglucose <-> minor teichoic acid (acetylgalactosamine glucose phosphate, n=30) + 30 UDP + 30 UMP  (cytosol)

7. teichuronic acid n=45 unlinked GalNAc-GlcA repeated (TEICH45)
   45 UDP-N-acetyl-D-galactosamine(2-) + 45 UDP-D-glucuronate <-> 45 H+ + teichuronic acid (GlcA + GalNac, 45 repeating unit) + 45 UDP + 45 UMP  (cytosol)
   Genes: D068_RS16560 and D068_RS16555 and D068_RS16580 and D068_RS16565 and D068_RS16575 and D068_RS16550

8. phospho-N-acetylmuramoyl-pentapeptide-transferase (gamma-glutamate) (PAPPT2), EC 2.7.8.13
   UDP-N-acetylmuramoyl-L-alanyl-gamma-D-glutamyl-L-lysyl-D-alanyl-D-alanine + Undecaprenyl phosphate -> Undecaprenyl-diphospho-N-acetylmuramoyl-L-alanyl-gamma-D-glutamyl-L-lysyl-D-alanyl-D-alanine + UMP  (cytosol)
   Genes: D068_RS05820 or WP_003329057.1

9. UDP-N-acetylglucosamine-N-acetylmuramyl-(pentapeptide)pyrophosphoryl-undecaprenol N-acetylglucosamine transferase (UAGPT2), EC 2.4.1.227
   Undecaprenyl-diphospho-N-acetylmuramoyl-L-alanyl-gamma-D-glutamyl-L-lysyl-D-alanyl-D-alanine + UDP-N-acetyl-alpha-D-glucosamine(2-) -> H+ + Undecaprenyl-diphospho-N-acetylmuramoyl-(N-acetylglucosamine)-L-alanyl-gamma-D-glutamyl-L-lysyl-D-alanyl-D-alanine + UDP  (cytosol)
   Genes: WP_010788533.1 or D068_RS05835

10. glutamine synthetase (uaaGgla) (GLNSP2), EC 6.3.1.2
   ATP + Ammonium + Undecaprenyl-diphospho-N-acetylmuramoyl-(N-acetylglucosamine)-L-alanyl-gamma-D-glutamyl-L-lysyl-D-alanyl-D-alanine -> ADP + H+ + phosphate + Undecaprenyl-diphospho-N-acetylmuramoyl-(N-acetylglucosamine)-L-alanyl-D-isoglutaminyl-L-lysyl-D-alanyl-D-alanine  (cytosol)
   Genes: D068_RS06960

11. phospho-N-acetylmuramoyl-pentapeptide-transferase (meso-2,6-diaminopimelate) (PAPPT3), EC 2.7.8.13
   Undecaprenyl phosphate + UDP-N-acetylmuramoyl-L-alanyl-D-glutamyl-meso-2,6-diaminopimeloyl-D-alanyl-D-alanine -> Undecaprenyl-diphospho-N-acetylmuramoyl-L-alanyl-D-glutamyl-meso-2,6-diaminopimeloyl-D-alanyl-D-alanine + UMP  (cytosol)
   Genes: WP_003329057.1 or D068_RS05820

12. UDP-N-acetylglucosamine-N-acetylmuramyl-(pentapeptide)pyrophosphoryl-undecaprenol N-acetylglucosamine transferase (UAGPT3), EC 2.4.1.227
   UDP-N-acetyl-alpha-D-glucosamine(2-) + Undecaprenyl-diphospho-N-acetylmuramoyl-L-alanyl-D-glutamyl-meso-2,6-diaminopimeloyl-D-alanyl-D-alanine -> H+ + Undecaprenyl-diphospho-N-acetylmuramoyl-(N-acetylglucosamine)-L-ala-D-glu-meso-2,6-diaminopimeloyl-D-ala-D-ala + UDP  (cytosol)
   Genes: D068_RS05835 or WP_010788533.1

13. glutamine synthetase (uaagmda) (GLNSP3), EC 6.3.1.2
   ATP + Ammonium + Undecaprenyl-diphospho-N-acetylmuramoyl-(N-acetylglucosamine)-L-ala-D-glu-meso-2,6-diaminopimeloyl-D-ala-D-ala -> ADP + H+ + phosphate + Undecaprenyl-diphospho-N-acetylmuramoyl-(N-acetylglucosamine)-L-alanyl-D-glutaminyl-meso-2,6-diaminopimeloyl-D-alanyl-D-alanine  (cytosol)
   Genes: D068_RS06960

14. Peptidoglycan subunit synthesis (PEPGLY)
   Peptidoglycan polymer (n-1 subunits) + H+ + Undecaprenyl-diphospho-N-acetylmuramoyl-(N-acetylglucosamine)-L-ala-D-glu-meso-2,6-diaminopimeloyl-D-ala-D-ala -> Peptidoglycan polymer (n subunits) + CO2 + Undecaprenyl diphosphate  (cytosol)
   Genes: D068_RS17610 or WP_010788130.1 or D068_RS14540 or D068_RS08745 or D068_RS03260 or WP_010789031.1

15. undecaprenyl-diphosphatase (UDCPDP), EC 3.6.1.27
   H2O + Undecaprenyl diphosphate -> H+ + phosphate + Undecaprenyl phosphate  (cytosol)
   Genes: AAHT65_RS01365 [WP_035175263.1] or AAHT65_RS04095 [WP_003326596.1] or D068_RS14340

16. Teichoic acid glucose substituted export (TECAGE)
   Peptidoglycan polymer (n-1 subunits) + Prenol-45n teichoic acid-glucose substituted <-> glycerol teichoic acid (n=45), linked, glucose substituted + Undecaprenyl phosphate  (cytosol)
   Genes: (WP_010790100.1 or D068_RS16625) and D068_RS16630

17. Teichoic acid unsubstituted export (TECAUE)
   Peptidoglycan polymer (n-1 subunits) + Prenol-45n teichoic acid <-> glycerol teichoic acid (n=45), linked, unsubstituted + Undecaprenyl phosphate  (cytosol)
   Genes: (WP_010790100.1 or D068_RS16625) and D068_RS16630

18. Polyglycerol-phosphate alpha-glucosyltransferase (PGPGT)
   Prenol-45n teichoic acid + 45 UDPglucose <-> 45 H+ + Prenol-45n teichoic acid-glucose substituted + 45 UDP  (cytosol)

19. Ethanolamine ammonia-lyase (ETHAAL), EC 4.3.1.7
   Ethanolamine -> Acetaldehyde + Ammonium  (cytosol)
   Genes: D068_RS01220 or WP_010787829.1

20. Ethanolamine phosphorylase (ETHAP), EC 4.99.1.-
   Ethanolamine + phosphate -> (2-Aminoethyl)phosphonate + Hydrogen peroxide  (cytosol)
   Genes: WP_010788565.1

21. glutamine synthetase (uaaAgld) (GLNSP1), EC 6.3.1.2
   ATP + Ammonium + Undecaprenyl-diphospho-N-acetylmuramoyl-(N-acetylglucosamine)-L-alanyl-D-glutamyl-L-lysyl-D-alanyl-D-alanine -> ADP + H+ + phosphate + Undecaprenyl-diphospho-N-acetylmuramoyl-(N-acetylglucosamine)-L-alanyl-D-glutaminyl-L-lysyl-D-alanyl-D-alanine  (cytosol)
   Genes: D068_RS06960

22. Hexadecanoyl(palmitoyl)-glycerol-3-phosphate O-acyltransferase (HDG3PACT)
   Glycerol 3-phosphate + fa6coa,Iso-C16:0 CoA Isohexadecanoyl-CoA <-> 1-hexadecanoyl-sn-glycerol 3-phosphate + CoA  (cytosol)
   Genes: plsY [WP_010788825.1] or (D068_RS06170 and D068_RS07575)

23. isoheptadecanoyl-UDP-glucosyltransferase (monoglucosyl) (IHDUDPMG)
   1,2-Diisoheptadecanoyl-sn-glycerol + UDPglucose <-> H+ + Monoglucosyl-1,2 diisoheptadecanoylglycerol + UDP  (cytosol)
   Genes: D068_RS08550 or D068_RS04890

24. isoheptadecanoyl-UDP-glucosyltransferase (diglucosyl) (IHDUDPG)
   Monoglucosyl-1,2 diisoheptadecanoylglycerol + UDPglucose <-> Diglucosyl-1,2 diisoheptadecanoylglycerol + H+ + UDP  (cytosol)
   Genes: D068_RS08550 or D068_RS04890

25. isoheptadecanoyl-lipoteichoic acid synthesis (n=24), linked, unsubstituted (TECA1SI17), EC 2.7.8.12
   24 CDPglycerol + Diglucosyl-1,2 diisoheptadecanoylglycerol <-> 24 CMP + 24 H+ + Isoheptadecanoyllipoteichoic acid (n=24), linked, unsubstituted  (cytosol)
   Genes: D068_RS16635

26. Isoheptadecanoyl-lipoteichoic acid synthesis n=24 unlinked D-alanine substituted (TECA3SI17)
   24 D-alanine + 24 ATP + Isoheptadecanoyllipoteichoic acid (n=24), linked, unsubstituted -> 24 AMP + 24 H2O + Isoheptadecanoyllipoteichoic acid (n=24), linked, D-alanine substituted + 24 Diphosphate  (cytosol)
   Genes: D068_RS18065

27. isoheptadecanoyl-lipoteichoic acid synthesis (n=24), linked, N-acetylglucosamine substituted (TECA5SI17), EC 2.7.8.-
   Isoheptadecanoyllipoteichoic acid (n=24), linked, unsubstituted + 24 UDP-N-acetyl-alpha-D-glucosamine(2-) <-> 24 H+ + Isoheptadecanoyllipoteichoic acid (n=24), linked, N-acetyl-D-glucosamine + 24 UDP  (cytosol)
   Genes: D068_RS16545

28. isopentadecanoyl-UDP-glucosyltransferase (monoglucosyl) (IPDUDPMG)
   1,2-Diisopentadecanoyl-sn-glycerol + UDPglucose <-> H+ + Monoglucosyl-1,2 diisopentadecanoylglycerol + UDP  (cytosol)
   Genes: D068_RS08550 or D068_RS04890

29. isopentadecanoyl-UDP-glucosyltransferase (diglucosyl) (IPDUDPG)
   Monoglucosyl-1,2 diisopentadecanoylglycerol + UDPglucose <-> Diglucosyl-1,2 diisopentadecanoylglycerol + H+ + UDP  (cytosol)
   Genes: D068_RS08550 or D068_RS04890

30. isopentadecanoyl-lipoteichoic acid synthesis (n=24), linked, unsubstituted (TECA1SI15), EC 2.7.8.12
   24 CDPglycerol + Diglucosyl-1,2 diisopentadecanoylglycerol <-> 24 CMP + 24 H+ + Isopentadecanoyllipoteichoic acid (n=24), linked, unsubstituted  (cytosol)
   Genes: D068_RS16635

31. Isopentadecanoyl-lipoteichoic acid synthesis n=24 unlinked D-alanine substituted (TECA3SI15)
   24 D-alanine + 24 ATP + Isopentadecanoyllipoteichoic acid (n=24), linked, unsubstituted -> 24 AMP + 24 H2O + Isopentadecanoyllipoteichoic acid (n=24), linked, D-alanine substituted + 24 Diphosphate  (cytosol)
   Genes: D068_RS18065

32. isopentadecanoyl-lipoteichoic acid synthesis (n=24), linked, N-acetylglucosamine substituted (TECA5SI15), EC 2.7.8.-
   Isopentadecanoyllipoteichoic acid (n=24), linked, unsubstituted + 24 UDP-N-acetyl-alpha-D-glucosamine(2-) <-> 24 H+ + Isopentadecanoyllipoteichoic acid (n=24), linked, N-acetyl-D-glucosamine + 24 UDP  (cytosol)
   Genes: D068_RS16545

33. isotetradecanoyl-UDP-glucosyltransferase (monoglucosyl) (ITDUDPMG)
   1,2-Diisotetradecanoyl-sn-glycerol + UDPglucose <-> H+ + Monoglucosyl-1,2 diisotetradecanoylglycerol + UDP  (cytosol)
   Genes: D068_RS08550 or D068_RS04890

34. isotetradecanoyl-UDP-glucosyltransferase (diglucosyl) (ITDUDPG)
   Monoglucosyl-1,2 diisotetradecanoylglycerol + UDPglucose <-> Diglucosyl-1,2 diisotetradecanoylglycerol + H+ + UDP  (cytosol)
   Genes: D068_RS08550 or D068_RS04890

35. isotetradecanoyl-lipoteichoic acid synthesis (n=24), linked, unsubstituted (TECA1SI14), EC 2.7.8.12
   24 CDPglycerol + Diglucosyl-1,2 diisotetradecanoylglycerol <-> 24 CMP + 24 H+ + Isotetradecanoyllipoteichoic acid (n=24), linked, unsubstituted  (cytosol)
   Genes: D068_RS16635

36. Isotetradecanoyl-lipoteichoic acid synthesis n=24 unlinked D-alanine substituted (TECA3SI14)
   24 D-alanine + 24 ATP + Isotetradecanoyllipoteichoic acid (n=24), linked, unsubstituted -> 24 AMP + 24 H2O + Isotetradecanoyllipoteichoic acid (n=24), linked, D-alanine substituted + 24 Diphosphate  (cytosol)
   Genes: D068_RS18065

37. isotetradecanoyl-lipoteichoic acid synthesis (n=24), linked, N-acetylglucosamine substituted (TECA5SI14), EC 2.7.8.-
   Isotetradecanoyllipoteichoic acid (n=24), linked, unsubstituted + 24 UDP-N-acetyl-alpha-D-glucosamine(2-) <-> 24 H+ + Isotetradecanoyllipoteichoic acid (n=24), linked, N-acetyl-D-glucosamine + 24 UDP  (cytosol)
   Genes: D068_RS16545

38. isohexadecanoyl-UDP-glucosyltransferase (monoglucosyl) (IXDUDPMG)
   1,2-Diisohexadecanoyl-sn-glycerol + UDPglucose <-> H+ + Monoglucosyl-1,2 diisohexadecanoylglycerol + UDP  (cytosol)
   Genes: D068_RS08550 or D068_RS04890

39. isohexadecanoyl-UDP-glucosyltransferase (diglucosyl) (IXDUDPG)
   Monoglucosyl-1,2 diisohexadecanoylglycerol + UDPglucose <-> Diglucosyl-1,2 diisohexadecanoylglycerol + H+ + UDP  (cytosol)
   Genes: D068_RS04890 or D068_RS08550

40. isohexadecanoyl-lipoteichoic acid synthesis (n=24), linked, unsubstituted (TECA1SI16), EC 2.7.8.12
   24 CDPglycerol + Diglucosyl-1,2 diisohexadecanoylglycerol <-> 24 CMP + 24 H+ + Isohexadecanoyllipoteichoic acid (n=24), linked, unsubstituted  (cytosol)
   Genes: D068_RS16635

41. Isohexadecanoyl-lipoteichoic acid synthesis n=24 unlinked D-alanine substituted (TECA3SI16)
   24 D-alanine + 24 ATP + Isohexadecanoyllipoteichoic acid (n=24), linked, unsubstituted -> 24 AMP + 24 H2O + Isohexadecanoyllipoteichoic acid (n=24), linked, D-alanine substituted + 24 Diphosphate  (cytosol)
   Genes: D068_RS18065

42. isohexadecanoyl-lipoteichoic acid synthesis (n=24), linked, N-acetylglucosamine substituted (TECA5SI16), EC 2.7.8.-
   Isohexadecanoyllipoteichoic acid (n=24), linked, unsubstituted + 24 UDP-N-acetyl-alpha-D-glucosamine(2-) <-> 24 H+ + Isohexadecanoyllipoteichoic acid (n=24), linked, N-acetyl-D-glucosamine + 24 UDP  (cytosol)
   Genes: D068_RS16545

43. Myristoyl-UDP-glucosyltransferase monoglucosyl (MUDPMGT)
   1,2-Diacyl-sn-glycerol (ditetradecanoyl, n-C14:0) + UDPglucose <-> H+ + Monoglucosyl-1,2 dimyristoylglycerol + UDP  (cytosol)
   Genes: D068_RS04890 or D068_RS08550

44. Myristoyl-UDP-glucosyltransferase diglucosyl (MUDPDGT)
   Monoglucosyl-1,2 dimyristoylglycerol + UDPglucose <-> Diglucosyl-1,2 dimyristoylglycerol + H+ + UDP  (cytosol)
   Genes: D068_RS04890 or D068_RS08550

45. myristoyl-lipoteichoic acid synthesis (n=24), linked, unsubstituted (TECA1S140), EC 2.7.8.12
   24 CDPglycerol + Diglucosyl-1,2 dimyristoylglycerol <-> 24 CMP + 24 H+ + Myristoyllipoteichoic acid (n=24), linked, unsubstituted  (cytosol)
   Genes: D068_RS16635

46. Myristoyl-lipoteichoic acid synthesis n=24 unlinked D-alanine substituted (TECA3S140)
   24 D-alanine + 24 ATP + Myristoyllipoteichoic acid (n=24), linked, unsubstituted -> 24 AMP + 24 H2O + Myristoyllipoteichoic acid (n=24), linked, D-alanine substituted + 24 Diphosphate  (cytosol)
   Genes: D068_RS18065

47. myristoyl-lipoteichoic acid synthesis (n=24), linked, N-acetylglucosamine substituted (TECA5S140), EC 2.7.8.-
   Myristoyllipoteichoic acid (n=24), linked, unsubstituted + 24 UDP-N-acetyl-alpha-D-glucosamine(2-) <-> 24 H+ + Myristoyllipoteichoic acid (n=24), linked, N-acetyl-D-glucosamine + 24 UDP  (cytosol)
   Genes: D068_RS16545

48. dTDP-4-oxo-2,6-dideoxy-D-glucose 3,5-epimerase (ODDOGE)
   dTDP-4-oxo-2,6-dideoxy-D-glucose <-> dTDP-4-oxo-2,6-dideoxy-L-mannose  (cytosol)
   Genes: D068_RS12230

49. dTDP-4-oxo-2,6-dideoxy-L-glucose epimerase (ODOGE)
   dTDP-4-oxo-2,6-dideoxy-alpha-D-glucose <-> dTDP-4-oxo-2,6-dideoxy-L-glucose  (cytosol)
   Genes: D068_RS12230

50. phosphoglucosamine mutase (PGAMT), EC 5.4.2.10
   D-Glucosamine 1-phosphate <-> D-Glucosamine 6-phosphate  (cytosol)
   Genes: glmM [WP_003327882.1] or D068_RS10635

51. Palmitoyl-UDP-glucosyltransferase monoglucosyl (PUDPMGT)
   1,2-Diacyl-sn-glycerol (dihexadecanoyl, n-C16:0) + UDPglucose <-> H+ + Monoglucosyl-1,2 dipalmitoylglycerol + UDP  (cytosol)
   Genes: D068_RS04890 or D068_RS08550

52. Palmitoyl-UDP-glucosyltransferase diglucosyl (PUDPDGT)
   Monoglucosyl-1,2 dipalmitoylglycerol + UDPglucose <-> Diglucosyl-1,2 dipalmitoylglycerol + H+ + UDP  (cytosol)
   Genes: D068_RS04890 or D068_RS08550

53. palmitoyl-lipoteichoic acid synthesis (n=24), linked, unsubstituted (TECA1S160), EC 2.7.8.12
   24 CDPglycerol + Diglucosyl-1,2 dipalmitoylglycerol <-> 24 CMP + 24 H+ + Palmitoyllipoteichoic acid (n=24), linked, unsubstituted  (cytosol)
   Genes: D068_RS16635

54. Palmitoyl-lipoteichoic acid synthesis n=24 unlinked D-alanine substituted (TECA3S160)
   24 D-alanine + 24 ATP + Palmitoyllipoteichoic acid (n=24), linked, unsubstituted -> 24 AMP + 24 H2O + Palmitoyllipoteichoic acid (n=24), linked, D-alanine substituted + 24 Diphosphate  (cytosol)
   Genes: D068_RS18065

55. palmitoyl-lipoteichoic acid synthesis (n=24), linked, N-acetylglucosamine substituted (TECA5S160), EC 2.7.8.-
   Palmitoyllipoteichoic acid (n=24), linked, unsubstituted + 24 UDP-N-acetyl-alpha-D-glucosamine(2-) <-> 24 H+ + Palmitoyllipoteichoic acid (n=24), linked, N-acetyl-D-glucosamine + 24 UDP  (cytosol)
   Genes: D068_RS16545

56. Stearoyl-glycerol-3-phosphate O-acyltransferase (SGAT)
   Glycerol 3-phosphate + Stearoyl-CoA (n-C18:0CoA) -> 1-octadecanoyl-sn-glycerol 3-phosphate + CoA  (cytosol)
   Genes: plsY [WP_010788825.1] or (D068_RS06170 and D068_RS07575)

57. Stearoyl-UDP-glucosyltransferase monoglucosyl (SUDPMGT)
   1,2-Diacyl-sn-glycerol (dioctadecanoyl, n-C18:0) + UDPglucose -> H+ + Monoglucosyl-1,2 distearoylglycerol + UDP  (cytosol)
   Genes: D068_RS08550 or D068_RS04890

58. Stearoyl-UDP-glucosyltransferase diglucosyl (SUDPDGT)
   Monoglucosyl-1,2 distearoylglycerol + UDPglucose -> Diglucosyl-1,2 distearoylglycerol + H+ + UDP  (cytosol)
   Genes: D068_RS08550 or D068_RS04890

59. stearoyl-lipoteichoic acid synthesis (n=24), linked, unsubstituted (TECA1S180), EC 2.7.8.12
   24 CDPglycerol + Diglucosyl-1,2 distearoylglycerol <-> 24 CMP + 24 H+ + Stearoyllipoteichoic acid (n=24), linked, unsubstituted  (cytosol)
   Genes: D068_RS16635

60. Stearoyl-lipoteichoic acid synthesis n=24 unlinked D-alanine substituted (TECA3S180)
   24 D-alanine + 24 ATP + Stearoyllipoteichoic acid (n=24), linked, unsubstituted -> 24 AMP + 24 H2O + 24 Diphosphate + Stearoyllipoteichoic acid (n=24), linked, D-alanine substituted  (cytosol)
   Genes: D068_RS18065

61. stearoyl-lipoteichoic acid synthesis (n=24), linked, N-acetylglucosamine substituted (TECA5S180), EC 2.7.8.-
   Stearoyllipoteichoic acid (n=24), linked, unsubstituted + 24 UDP-N-acetyl-alpha-D-glucosamine(2-) <-> 24 H+ + Stearoyllipoteichoic acid (n=24), linked, N-acetyl-D-glucosamine + 24 UDP  (cytosol)
   Genes: D068_RS16545

62. Tetradecanoyl-CoA(myristoyl)-glycerol-3-phosphate O-acyltransferase (TDG3PACT)
   Glycerol 3-phosphate + Tetradecanoyl-CoA (n-C14:0CoA) <-> 1-tetradecanoyl-sn-glycerol 3-phosphate + CoA  (cytosol)
   Genes: plsY [WP_010788825.1] or (D068_RS06170 and D068_RS07575)

63. dTDP-4-amino-4,6-dideoxy-D-glucose transaminase (TDPAGTA), EC 2.6.1.59
   dTDP-4-dehydro-6-deoxy-alpha-D-glucose(2-) + L-glutamate -> 2-Oxoglutarate + dTDP-4-amino-4,6-dideoxy-D-galactose  (cytosol)
   Genes: D068_RS15800

64. anteisopentadecanoyl-lipoteichoic acid synthesis (n=24), linked, unsubstituted (TECA1SAI15), EC 2.7.8.12
   24 CDPglycerol + Diglucosyl-1,2 dianteisopentadecanoylglycerol <-> Anteisopentadecanoyllipoteichoic acid (n=24), linked, unsubstituted + 24 CMP + 24 H+  (cytosol)
   Genes: D068_RS16635

65. Anteisopentadecanoyl-lipoteichoic acid synthesis n=24 unlinked D-alanine substituted (TECA3SAI15)
   Anteisopentadecanoyllipoteichoic acid (n=24), linked, unsubstituted + 24 D-alanine + 24 ATP -> Anteisopentadecanoyllipoteichoic acid (n=24), linked, D-alanine substituted + 24 AMP + 24 H2O + 24 Diphosphate  (cytosol)
   Genes: D068_RS18065

66. anteisopentadecanoyl-lipoteichoic acid synthesis (n=24), linked, N-acetylglucosamine substituted (TECA5SAI15), EC 2.7.8.-
   Anteisopentadecanoyllipoteichoic acid (n=24), linked, unsubstituted + 24 UDP-N-acetyl-alpha-D-glucosamine(2-) <-> Anteisopentadecanoyllipoteichoic acid (n=24), linked, N-acetyl-D-glucosamine + 24 H+ + 24 UDP  (cytosol)
   Genes: D068_RS16545

67. anteisoheptadecanoyl-lipoteichoic acid synthesis (n=24), linked, unsubstituted (TECA1SAI17), EC 2.7.8.12
   24 CDPglycerol + Diglucosyl-1,2 dianteisoheptadecanoylglycerol <-> Anteisoheptadecanoyllipoteichoic acid (n=24), linked, unsubstituted + 24 CMP + 24 H+  (cytosol)
   Genes: D068_RS16635

68. Anteisoheptadecanoyl-lipoteichoic acid synthesis n=24 unlinked D-alanine substituted (TECA3SAI17)
   Anteisoheptadecanoyllipoteichoic acid (n=24), linked, unsubstituted + 24 D-alanine + 24 ATP -> Anteisoheptadecanoyllipoteichoic acid (n=24), linked, D-alanine substituted + 24 AMP + 24 H2O + 24 Diphosphate  (cytosol)
   Genes: D068_RS18065

69. anteisoheptadecanoyl-lipoteichoic acid synthesis (n=24), linked, N-acetylglucosamine substituted (TECA5SAI17), EC 2.7.8.-
   Anteisoheptadecanoyllipoteichoic acid (n=24), linked, unsubstituted + 24 UDP-N-acetyl-alpha-D-glucosamine(2-) <-> Anteisoheptadecanoyllipoteichoic acid (n=24), linked, N-acetyl-D-glucosamine + 24 H+ + 24 UDP  (cytosol)
   Genes: D068_RS16545

70. UDP-N-acetylenolpyruvoylglucosamine reductase (UAPGR), EC 1.1.1.158
   H+ + NADPH + UDP-N-acetyl-3-O-(1-carboxyvinyl)-D-glucosamine -> NADP+ + UDP-N-acetylmuramate  (cytosol)
   Genes: D068_RS05840 or murB [WP_010788534.1]

71. UDP-N-acetylmuramoyl-L-alanine synthetase (UAMAS), EC 6.3.2.8
   L-alanine + ATP + UDP-N-acetylmuramate -> ADP + H+ + phosphate + UDP-N-acetylmuramoyl-L-alanine  (cytosol)
   Genes: D068_RS12720 or WP_010789552.1

72. UDP-N-acetylmuramoyl-L-alanyl-D-glutamate synthetase (UAMAGS), EC 6.3.2.9
   ATP + D-Glutamate + UDP-N-acetylmuramoyl-L-alanine -> ADP + H+ + phosphate + UDP-N-acetylmuramoyl-L-alanyl-D-glutamate  (cytosol)
   Genes: D068_RS05825

73. UDP-N-acetylmuramoyl-L-alanyl-D-glutamate:L-lysine ligase (AMAGLL)
   ATP + L-lysine + UDP-N-acetylmuramoyl-L-alanyl-D-glutamate <-> ADP + H+ + phosphate + UDP-N-acetylmuramoyl-L-alanyl-alpha-D-glutamyl-L-lysine  (cytosol)
   Genes: WP_010789213.1 or D068_RS10060

74. UDP-N-acetylmuramoyl-L-alanyl-D-glutamyl-meso-2,6-diaminopimelate synthetase (UAAGDS), EC 6.3.2.13
   meso-2,6-Diaminoheptanedioate + ATP + UDP-N-acetylmuramoyl-L-alanyl-D-glutamate -> ADP + H+ + phosphate + UDP-N-acetylmuramoyl-L-alanyl-D-gamma-glutamyl-meso-2,6-diaminopimelate  (cytosol)
   Genes: D068_RS05815

75. UDP-N-acetylmuramoyl-L-alanyl-D-glutamyl-meso-2,6-diaminopimeloyl-D-alanyl-D-alanine synthetase (UGMDDS), EC 6.3.2.15
   D-Alanyl-D-alanine + ATP + UDP-N-acetylmuramoyl-L-alanyl-D-gamma-glutamyl-meso-2,6-diaminopimelate -> ADP + H+ + phosphate + UDP-N-acetylmuramoyl-L-alanyl-D-glutamyl-meso-2,6-diaminopimeloyl-D-alanyl-D-alanine  (cytosol)

76. Undecaprenyl diphosphate synthase (UDCPDPS), EC 2.5.1.31
   Farnesyl diphosphate + 8 Isopentenyl diphosphate -> 8 Diphosphate + Undecaprenyl diphosphate  (cytosol)
   Genes: D068_RS06490

Genes: D068_RS16545, D068_RS18065, D068_RS18055, D068_RS18050, dltC, D068_RS18060, WP_010789213.1, D068_RS10060, WP_003329057.1, D068_RS05820, D068_RS16655, D068_RS16635, D068_RS01220, WP_010787829.1, WP_010788565.1, D068_RS06960, plsY, D068_RS06170, D068_RS07575, D068_RS08550, D068_RS04890, D068_RS12230, D068_RS17610, WP_010788130.1, D068_RS14540, D068_RS08745, D068_RS03260, WP_010789031.1, glmM, D068_RS10635, D068_RS15800, D068_RS16625, WP_010790100.1, D068_RS16630, D068_RS16560, D068_RS16555, D068_RS16580, D068_RS16565, D068_RS16575, D068_RS16550, D068_RS05815, WP_010788533.1, D068_RS05835, D068_RS05825, D068_RS12720, WP_010789552.1, D068_RS05840, murB, AAHT65_RS01365, AAHT65_RS04095, D068_RS14340, D068_RS06490